One subsystem of Model Exported from COBRA Toolbox (emilpaulitz/PCM), a genome-scale metabolic model of Arabidopsis thaliana: 4 reactions and 6 genes.

1. PRAM_GAR lygase, EC 6.3.4.13
   Adenosine 5-triphosphate + Glycine + 5-phospho-beta-D-ribosylaminium -> Adenosine 5-diphosphate + Orthophosphate + H+, proton + 5-phosphoribosylglycineamide  (chloroplast)
   Genes: PUR2

2. 5-phosphoribosylamine:diphosphate phospho-alpha-D-ribosyltransferase (glutamate-amidating), EC 2.4.2.14
   Diphosphate, Pyrophosphate + Glutamate + 5-phospho-beta-D-ribosylaminium <-> H2O, water + Glutamine + 5-Phosphoribosyl 1-pyrophosphate  (chloroplast)
   Genes: ASE1 or ASE2 or ASE3

3. FGAM_L-glutamate amido-ligase, EC 6.3.5.3
   H2O, water + Adenosine 5-triphosphate + Glutamine + 5-phosphoribosyl-formylglycinamide -> Adenosine 5-diphosphate + Orthophosphate + Glutamate + H+, proton + 5-phosphoribosyl-N-formyl glycineamidine  (chloroplast)
   Genes: PUR4

4. 2-Formamido-5-phospo-ribosyl acetamide cyclo-ligase, EC 6.3.3.1
   Adenosine 5-triphosphate + 5-phosphoribosyl-N-formyl glycineamidine -> Adenosine 5-diphosphate + Orthophosphate + H+, proton + 5-Aminoimidazole ribonucleotide  (chloroplast)
   Genes: PUR5

Genes: ASE1, ASE2, ASE3, PUR4, PUR5, PUR2

Subsystem: MetaCyc:5-aminoimidazole ribonucleotide biosynthesis I